Glutathione metabolism in [Clostridium] sp. 2789STDY5834874 & sp. 2789STDY5608885 (metagenomic species pangenome msp_0473c)
Subsystem of Gut microbiome atlas model msp_0473c, a genome-scale metabolic model of [Clostridium] sp. 2789STDY5834874 & sp. 2789STDY5608885 (metagenomic species pangenome msp_0473c). It holds 3 reactions.
The model file names no subsystems; reactions are grouped by the subsystem or pathway that their identifiers have in BiGG, VMH, KEGG or MetaCyc, so a group may be only a fragment of its pathway.

reaction | equation | compartment | EC | gene rule | PMID
rxn00198: Isocitrate:NADP+ oxidoreductase (decarboxylating) | NADP + Isocitrate → NADPH + CO2 + 2-Oxoglutarate | cytosol | 1.1.1.42 | - | -
rxn00350: glutathione hydralase (periplasmic) | H2O + GSH ⇌ L-Glutamate + Cys-Gly | cytosol | 2.3.2.2, 3.4.11.4 | - | -
rxn00650: membrane alanyl aminopeptidase | H2O + Cys-Gly ⇌ Glycine + L-Cysteine | cytosol | 3.4.11.2, 3.4.11.1, 3.4.11.23, 3.4.13.3 | - | -